A KEGG organism pathway
Organism: Allobosea sp. F3-2 (Prokaryotes > Bacteria > Alphaproteobacteria > Allobosea)
Genes are placed on KEGG's reference pathway by orthology. The organism may not use every step.

[Reactions]
  UDP-N-acetyl-alpha-D-glucosamine => UDP-N-acetyl-3-(1-carboxyvinyl)-D-glucosamine. Phosphoenolpyruvate + UDP-N-acetyl-alpha-D-glucosamine <=> UDP-N-acetyl-3-(1-carboxyvinyl)-D-glucosamine + Orthophosphate (R00660, EC 2.5.1.7). Catalysed by UDP-N-acetylglucosamine 1-carboxyvinyltransferase: murA (FQV39_13345).
  UDP-N-acetyl-3-(1-carboxyvinyl)-D-glucosamine => UDP-N-acetylmuramate. UDP-N-acetylmuramate + NAD+ <=> UDP-N-acetyl-3-(1-carboxyvinyl)-D-glucosamine + NADH + H+ (R03191, EC 1.3.1.98). Catalysed by UDP-N-acetylmuramate dehydrogenase: murB (FQV39_28125).
  UDP-N-acetylmuramate => UDP-N-acetylmuramoyl-L-alanine. ATP + UDP-N-acetylmuramate + L-Alanine <=> ADP + Orthophosphate + UDP-N-acetylmuramoyl-L-alanine (R03193, EC 6.3.2.8). Catalysed by UDP-N-acetylmuramate--alanine ligase: FQV39_28120.
  UDP-N-acetylmuramoyl-L-alanine => UDP-N-acetylmuramoyl-L-alanyl-D-glutamate. ATP + UDP-N-acetylmuramoyl-L-alanine + D-Glutamate <=> ADP + Orthophosphate + UDP-N-acetylmuramoyl-L-alanyl-D-glutamate (R02783, EC 6.3.2.9). Catalysed by UDP-N-acetylmuramoylalanine--D-glutamate ligase: FQV39_28085.
  UDP-N-acetylmuramoyl-L-alanyl-gamma-D-glutamyl-L-lysine + D-Alanyl-D-alanine => UDPMurNAc(oyl-L-Ala-D-gamma-Glu-L-Lys-D-Ala-D-Ala). ATP + UDP-N-acetylmuramoyl-L-alanyl-gamma-D-glutamyl-L-lysine + D-Alanyl-D-alanine <=> ADP + Orthophosphate + UDPMurNAc(oyl-L-Ala-D-gamma-Glu-L-Lys-D-Ala-D-Ala) (R04573, EC 6.3.2.10). Catalysed by UDP-N-acetylmuramoyl-tripeptide--D-alanyl-D-alanine ligase: FQV39_28075.
  UDPMurNAc(oyl-L-Ala-D-gamma-Glu-L-Lys-D-Ala-D-Ala) + di-trans,poly-cis-Undecaprenyl phosphate => MurAc(oyl-L-Ala-D-gamma-Glu-L-Lys-D-Ala-D-Ala)-diphospho-undecaprenol. UDPMurNAc(oyl-L-Ala-D-gamma-Glu-L-Lys-D-Ala-D-Ala) + di-trans,poly-cis-Undecaprenyl phosphate <=> UMP + MurAc(oyl-L-Ala-D-gamma-Glu-L-Lys-D-Ala-D-Ala)-diphospho-undecaprenol (R05629, EC 2.7.8.13). Catalysed by phospho-N-acetylmuramoyl-pentapeptide-transferase: FQV39_28080.
  MurAc(oyl-L-Ala-D-gamma-Glu-L-Lys-D-Ala-D-Ala)-diphospho-undecaprenol => Undecaprenyl-diphospho-N-acetylmuramoyl-(N-acetylglucosamine)-L-alanyl-gamma-D-glutamyl-L-lysyl-D-alanyl-D-alanine. MurAc(oyl-L-Ala-D-gamma-Glu-L-Lys-D-Ala-D-Ala)-diphospho-undecaprenol + UDP-N-acetyl-alpha-D-glucosamine <=> Undecaprenyl-diphospho-N-acetylmuramoyl-(N-acetylglucosamine)-L-alanyl-gamma-D-glutamyl-L-lysyl-D-alanyl-D-alanine + UDP (R05662, EC 2.4.1.227). Catalysed by UDP-N-acetylglucosamine--N-acetylmuramyl-(pentapeptide) pyrophosphoryl-undecaprenol N-acetylglucosamine transferase: murG (FQV39_28115).
  UDP-N-acetylmuramoyl-L-alanyl-D-glutamate => UDP-N-acetylmuramoyl-L-alanyl-gamma-D-glutamyl-meso-2,6-diaminopimelate. ATP + UDP-N-acetylmuramoyl-L-alanyl-D-glutamate + meso-2,6-Diaminoheptanedioate <=> ADP + Orthophosphate + UDP-N-acetylmuramoyl-L-alanyl-gamma-D-glutamyl-meso-2,6-diaminopimelate (R02788, EC 6.3.2.13). Catalysed by UDP-N-acetylmuramoyl-L-alanyl-D-glutamate--2,6-diaminopimelate ligase: FQV39_28070.
  UDP-N-acetylmuramoyl-L-alanyl-gamma-D-glutamyl-meso-2,6-diaminopimelate + D-Alanyl-D-alanine => UDP-N-acetylmuramoyl-L-alanyl-D-glutamyl-6-carboxy-L-lysyl-D-alanyl-D-alanine. ATP + UDP-N-acetylmuramoyl-L-alanyl-gamma-D-glutamyl-meso-2,6-diaminopimelate + D-Alanyl-D-alanine <=> ADP + Orthophosphate + UDP-N-acetylmuramoyl-L-alanyl-D-glutamyl-6-carboxy-L-lysyl-D-alanyl-D-alanine (R04617, EC 6.3.2.10). Catalysed by UDP-N-acetylmuramoyl-tripeptide--D-alanyl-D-alanine ligase: FQV39_28075.
  UDP-N-acetylmuramoyl-L-alanyl-D-glutamyl-6-carboxy-L-lysyl-D-alanyl-D-alanine + di-trans,poly-cis-Undecaprenyl phosphate => Undecaprenyl-diphospho-N-acetylmuramoyl-L-alanyl-D-glutamyl-meso-2,6-diaminopimeloyl-D-alanyl-D-alanine. UDP-N-acetylmuramoyl-L-alanyl-D-glutamyl-6-carboxy-L-lysyl-D-alanyl-D-alanine + di-trans,poly-cis-Undecaprenyl phosphate <=> UMP + Undecaprenyl-diphospho-N-acetylmuramoyl-L-alanyl-D-glutamyl-meso-2,6-diaminopimeloyl-D-alanyl-D-alanine (R05630, EC 2.7.8.13). Catalysed by phospho-N-acetylmuramoyl-pentapeptide-transferase: FQV39_28080.
  Undecaprenyl-diphospho-N-acetylmuramoyl-L-alanyl-D-glutamyl-meso-2,6-diaminopimeloyl-D-alanyl-D-alanine => Undecaprenyl-diphospho-N-acetylmuramoyl-(N-acetylglucosamine)-L-alanyl-D-glutamyl-meso-2,6-diaminopimeloyl-D-alanyl-D-alanine. Undecaprenyl-diphospho-N-acetylmuramoyl-L-alanyl-D-glutamyl-meso-2,6-diaminopimeloyl-D-alanyl-D-alanine + UDP-N-acetyl-alpha-D-glucosamine <=> Undecaprenyl-diphospho-N-acetylmuramoyl-(N-acetylglucosamine)-L-alanyl-D-glutamyl-meso-2,6-diaminopimeloyl-D-alanyl-D-alanine + UDP (R05032, EC 2.4.1.227). Catalysed by UDP-N-acetylglucosamine--N-acetylmuramyl-(pentapeptide) pyrophosphoryl-undecaprenol N-acetylglucosamine transferase: murG.
  UDP-N-acetyl-3-(1-carboxyvinyl)-D-glucosamine => UDP-N-acetylmuramate. UDP-N-acetylmuramate + NADP+ <=> UDP-N-acetyl-3-(1-carboxyvinyl)-D-glucosamine + NADPH + H+ (R03192, EC 1.3.1.98). Catalysed by UDP-N-acetylmuramate dehydrogenase: murB.
  D-Alanine <=> D-Alanyl-D-alanine. ATP + 2 D-Alanine <=> ADP + Orthophosphate + D-Alanyl-D-alanine (R01150, EC 6.3.2.4). Catalysed by D-alanine-D-alanine ligase: FQV39_28140, FQV39_09790.
  trans,trans-Farnesyl diphosphate => di-trans,poly-cis-Undecaprenyl diphosphate. trans,trans-Farnesyl diphosphate + 8 Isopentenyl diphosphate <=> di-trans,poly-cis-Undecaprenyl diphosphate + 8 Diphosphate (R06447, EC 2.5.1.31). Catalysed by undecaprenyl diphosphate synthase: FQV39_02300.
  di-trans,poly-cis-Undecaprenyl diphosphate => di-trans,poly-cis-Undecaprenyl phosphate. di-trans,poly-cis-Undecaprenyl diphosphate + H2O <=> di-trans,poly-cis-Undecaprenyl phosphate + Orthophosphate (R05627, EC 3.6.1.27). Catalysed by undecaprenyl-diphosphatase: FQV39_15415; undecaprenyl-diphosphatase: FQV39_12770.

[Other genes on the map]
  mtgA (FQV39_25165): monofunctional biosynthetic peptidoglycan transglycosylase [K03814; EC 2.4.99.28]
  FQV39_04165: penicillin-binding protein 1A [K05366; EC 2.4.99.28, 3.4.16.4]
  FQV39_11760: PBP1A family penicillin-binding protein [K05366; EC 2.4.99.28, 3.4.16.4]
  FQV39_17965: PBP1A family penicillin-binding protein [K05366; EC 2.4.99.28, 3.4.16.4]
  FQV39_15795: penicillin-binding protein 1A [K05366; EC 2.4.99.28, 3.4.16.4]
  pbpC (FQV39_17555): penicillin-binding protein 1C [K05367; EC 2.4.99.28]
  FQV39_28065: penicillin-binding protein 2 [K03587; EC 3.4.16.4]
  FQV39_03005: D-alanyl-D-alanine carboxypeptidase [K07258; EC 3.4.16.4]

This pathway is Peptidoglycan biosynthesis - Allobosea sp. F3-2.
KEGG pathway bof00550
Class: Metabolism > Glycan biosynthesis and metabolism
